Terpenoid backbone biosynthesis in Bacteroides sp 2 1 7
Subsystem of AGORA2 Bacteroides sp 2 1 7, a genome-scale metabolic model of Bacteroides sp 2 1 7, version 2.01. It holds 10 reactions and 8 genes.

1. 1-deoxy-D-xylulose 5-phosphate synthase (DXPS), EC 4.1.3.37
   Glyceraldehyde 3-phosphate + H+ + Pyruvate -> CO2 + 1-deoxy-D-xylulose 5-phosphate  (cytosol)
   Genes: 457388.5.3507.peg
   MetaNetX MNXR55306

2. 1-deoxy-D-xylulose reductoisomerase, reversible (DXPRIr), EC 1.1.1.267
   1-deoxy-D-xylulose 5-phosphate + H+ + NADPH <-> 2-C-methyl-D-erythritol 4-phosphate + NADP+  (cytosol)
   Genes: 457388.5.peg.2898
   MetaNetX MNXR1818

3. 2-C-methyl-D-erythritol 4-phosphate cytidylyltransferase (MEPCT), EC 2.7.7.60
   2-C-methyl-D-erythritol 4-phosphate + CTP + H+ -> 4-(cytidine 5-diphospho)-2-C-methyl-D-erythritol + Diphosphate  (cytosol)
   Genes: 457388.5.peg.3546 or 457388.5.peg.660
   MetaNetX MNXR69431

4. 4-(cytidine 5-diphospho)-2-C-methyl-D-erythritol kinase (CDPMEK), EC 2.7.1.148
   4-(cytidine 5-diphospho)-2-C-methyl-D-erythritol + ATP -> 2-phospho-4-(cytidine 5-diphospho)-2-C-methyl-D-erythritol + ADP + H+  (cytosol)
   Genes: 457388.5.peg.1672
   MetaNetX MNXR1102

5. 2-C-methyl-D-erythritol 2,4-cyclodiphosphate synthase (MECDPS), EC 4.6.1.12
   2-phospho-4-(cytidine 5-diphospho)-2-C-methyl-D-erythritol -> 2-C-methyl-D-erythritol 2,4-cyclodiphosphate + CMP  (cytosol)
   Genes: 457388.5.peg.3417
   MetaNetX MNXR3474

6. 2C-methyl-D-erythritol 2,4 cyclodiphosphate dehydratase (MECDPDH2), EC 1.17.7.1
   2-C-methyl-D-erythritol 2,4-cyclodiphosphate + NADH -> 1-hydroxy-2-methyl-2-(E)-butenyl 4-diphosphate + H2O + NAD+  (cytosol)
   Genes: 457388.5.peg.356
   MetaNetX MNXR55700

7. 1-hydroxy-2-methyl-2-(E)-butenyl 4-diphosphate reductase (dmpp) (DMPPS), EC 1.17.1.2
   1-hydroxy-2-methyl-2-(E)-butenyl 4-diphosphate + H+ + NADH -> Dimethylallyl diphosphate + H2O + NAD+  (cytosol)
   Genes: 457388.5.peg.736
   MetaNetX MNXR68731

8. 4-hydroxy-3-methylbut-2-enyl diphosphate reductase (NADP), reversible (DMPPS2r), EC 1.17.1.2
   1-hydroxy-2-methyl-2-(E)-butenyl 4-diphosphate + H+ + NADPH <-> Dimethylallyl diphosphate + H2O + NADP+  (cytosol)
   Genes: 457388.5.peg.736
   MetaNetX MNXR71767

9. 1-hydroxy-2-methyl-2-(E)-butenyl 4-diphosphate reductase (ipdp) (IPDPS), EC 1.17.1.2
   1-hydroxy-2-methyl-2-(E)-butenyl 4-diphosphate + H+ + NADH -> H2O + Isopentenyl diphosphate + NAD+  (cytosol)
   Genes: 457388.5.peg.736
   MetaNetX MNXR55660

10. isopentenyl-diphosphateNAD(P)+ oxidoreductase (IPDPS2), EC 1.17.1.2
   1-hydroxy-2-methyl-2-(E)-butenyl 4-diphosphate + H+ + NADPH -> H2O + Isopentenyl diphosphate + NADP+  (cytosol)
   Genes: 457388.5.peg.736
   MetaNetX MNXR57060

Genes: 457388.5.peg.1672, 457388.5.peg.736, 457388.5.peg.2898, 457388.5.3507.peg, 457388.5.peg.356, 457388.5.peg.3417, 457388.5.peg.3546, 457388.5.peg.660